One subsystem of EMBL GEMs Enterococcus faecalis 13 SD W 01, a genome-scale metabolic model of Enterococcus faecalis 13 SD W 01: 91 reactions and 85 genes.
The model file names no subsystems; reactions are grouped by the subsystem or pathway that their identifiers have in BiGG, VMH, KEGG or MetaCyc, so a group may be only a fragment of its pathway.

- H+ [extracellular space] + 2 Hydroxymethyl phenol [extracellular space] ⇌ H+ [cytosol] + 2 Hydroxymethyl phenol [cytosol]. 2  hydroxymethyl phenol transport inout via proton symport, no gene assigned.
- H+ [extracellular space] + 2-Phosphoglycolate [extracellular space] ⇌ 2-Phosphoglycolate [cytosol] + H+ [cytosol]. 2 Phosphoglycolate transport inout via proton symport, no gene assigned.
- L Arabinitol [extracellular space] ⇌ L Arabinitol [cytosol]. L arabinitol transport via passive diffusion, no gene assigned.
- 4-Aminobenzoate [extracellular space] ⇌ 4-Aminobenzoate [cytosol]. 4 aminobenzoate extracellular to cytosol, no gene assigned.
- Putrescine [cytosol] + Agmatine [periplasm] ⇌ Agmatine [cytosol] + Putrescine [periplasm]. Agmatine/putrescine antiporter (periplasm), encoded by WP_034861376.1.
- Phosphoenolpyruvate [cytosol] + Arbutin [extracellular space] → Arbutin 6-phosphate [cytosol] + Pyruvate [cytosol]. Arbutin transport via PEPPyr PTS, no gene assigned.
- Beta-Alanine [extracellular space] + H+ [extracellular space] → Beta-Alanine [cytosol] + H+ [cytosol]. Beta Alanine transport in via proton symport, encoded by WP_034861376.1.
- ATP [cytosol] + Calcium [cytosol] + H2O [cytosol] → ADP [cytosol] + H+ [cytosol] + Phosphate [cytosol] + Calcium [extracellular space]. Calcium efflux  via ABC system (EC 3.6.3, 3.6.3.8), encoded by WP_034861726.1.
- ATP [cytosol] + Cadmium [cytosol] + H2O [cytosol] → ADP [cytosol] + H+ [cytosol] + Phosphate [cytosol] + Cadmium [extracellular space]. Cadmium transport out via ABC system (EC 3.6.3.46), encoded by WP_016625475.1 or WP_034863010.1.
- Cadmium [cytosol] + H+ [extracellular space] + Potassium [extracellular space] → H+ [cytosol] + Potassium [cytosol] + Cadmium [extracellular space]. Cadminum transport out via antiport, encoded by WP_016624074.1.
- Phosphoenolpyruvate [cytosol] + Cellobiose [extracellular space] → Pyruvate [periplasm] + 6pgg c [cytosol]. Cellobiose transport via PEP:Pyr PTS, encoded by WP_016623470.1 or WP_034863258.1.
- ATP [cytosol] + H2O [cytosol] + Choline [extracellular space] → ADP [cytosol] + Choline [cytosol] + H+ [cytosol] + Phosphate [cytosol]. Choline transport via ABC system, encoded by (WP_016625374.1 and WP_034863043.1) or (WP_016623704.1 and WP_016623705.1 and WP_016623706.1 and WP_034861684.1).
- ATP [cytosol] + H2O [cytosol] + Choline sulfate [extracellular space] → ADP [cytosol] + H+ [cytosol] + Phosphate [cytosol] + Choline sulfate [cytosol]. Choline sulfate transport in via ABC system, encoded by WP_016623704.1 and WP_016623705.1 and WP_016623706.1 and WP_034861684.1.
- ATP [cytosol] + H2O [cytosol] + Co2+ [extracellular space] → ADP [cytosol] + Co2+ [cytosol] + H+ [cytosol] + Phosphate [cytosol]. Cobalt transport via ABC system, encoded by WP_016623843.1 and WP_016623844.1 and WP_034861767.1.
- ATP [cytosol] + H2O [cytosol] + L-Carnitine [extracellular space] → ADP [cytosol] + L-Carnitine [cytosol] + H+ [cytosol] + Phosphate [cytosol]. L-carnitine transport via ABC system, encoded by (WP_016625374.1 and WP_034863043.1) or (WP_016623704.1 and WP_016623705.1 and WP_016623706.1 and WP_034861684.1).
- ATP [cytosol] + Cu2+ [cytosol] + H2O [cytosol] → ADP [cytosol] + H+ [cytosol] + Phosphate [cytosol] + Cu2+ [extracellular space]. Copper export via ATPase (EC 3.6.3.4), encoded by WP_016624376.1 or WP_034862306.1.
- ATP [cytosol] + H2O [cytosol] + L-Cystathionine [extracellular space] → ADP [cytosol] + L-Cystathionine [cytosol] + H+ [cytosol] + Phosphate [cytosol]. L cystine transport via ABC system, no gene assigned.
- Cytidine [extracellular space] + H+ [extracellular space] → Cytidine [cytosol] + H+ [cytosol]. Cytidine transport in via proton symport, encoded by WP_034862652.1.
- D-Alanine [extracellular space] + H+ [extracellular space] ⇌ D-Alanine [cytosol] + H+ [cytosol]. D-alanine transport via proton symport, encoded by WP_016623755.1.
- Dodecanoate (n-C12:0) [periplasm] + H+ [periplasm] → Dodecanoate (n-C12:0) [cytosol] + H+ [cytosol]. Dodecanoate transport via proton symport, no gene assigned.
- H+ [extracellular space] + Dextrin [extracellular space] → H+ [cytosol] + Dextrin [cytosol]. Dextrin transport in via proton symport, no gene assigned.
- ATP [cytosol] + H2O [cytosol] + Cys-Gly [extracellular space] → ADP [cytosol] + Cys-Gly [cytosol] + H+ [cytosol] + Phosphate [cytosol]. Dipeptide transport via ABC system  cgly, encoded by WP_016625799.1 and WP_016625800.1 and WP_016625803.1 and WP_034860865.1.
- H+ [extracellular space] + D-Serine [extracellular space] ⇌ H+ [cytosol] + D-Serine [cytosol]. D-serine transport via proton symport, encoded by WP_016623755.1.
- ATP [cytosol] + H2O [cytosol] + Fe2+ [extracellular space] → ADP [cytosol] + Fe2+ [cytosol] + H+ [cytosol] + Phosphate [cytosol]. Iron (II) transport via ABC system, encoded by WP_016625073.1 or WP_034861211.1 or WP_034862941.1 or (WP_016625073.1 and WP_016625074.1).
- H+ [extracellular space] + Folate [extracellular space] ⇌ H+ [cytosol] + Folate [cytosol]. Folate transport via proton simport, no gene assigned.
- Phosphoenolpyruvate [cytosol] + D-Fructose [extracellular space] → D-Fructose 1-phosphate [cytosol] + Pyruvate [cytosol]. D-fructose transport via PEP:Pyr PTS, encoded by WP_016624749.1 or (WP_016624408.1 and WP_016624411.1) or (WP_016624056.1 and WP_016624057.1 and WP_016624749.1) or (WP_016624056.1 and WP_016624057.1 and WP_016624166.1 and WP_016625043.1 and WP_016625046.1 and WP_016625768.1).
- D-Galactose [extracellular space] + H+ [extracellular space] → D-Galactose [cytosol] + H+ [cytosol]. D galactose transport in via proton symport, encoded by WP_016624573.1.
- D-Galacturonate [extracellular space] + H+ [extracellular space] ⇌ D-Galacturonate [cytosol] + H+ [cytosol]. D-galacturonate transport via proton symport, reversible, no gene assigned.
- Phosphoenolpyruvate [cytosol] + D-Glucosamine [extracellular space] → D-Glucosamine 6-phosphate [cytosol] + Pyruvate [cytosol]. D-glucosamine transport via PEP:Pyr PTS, encoded by WP_016622868.1 and WP_016624056.1 and WP_016624057.1.
- ATP [cytosol] + H2O [cytosol] + Gamma-butyrobetaine [extracellular space] → ADP [cytosol] + Gamma-butyrobetaine [cytosol] + H+ [cytosol] + Phosphate [cytosol]. Gamma butyrobetaine transport in via ABC system, encoded by WP_016623704.1 and WP_016623705.1 and WP_016623706.1 and WP_034861684.1.
- H+ [extracellular space] + D Gluconate [extracellular space] → H+ [cytosol] + D Gluconate [cytosol]. D gluconate transport via proton symport, no gene assigned.
- Phosphoenolpyruvate [cytosol] + D-Glucose [extracellular space] → D-Glucose 6-phosphate [cytosol] + Pyruvate [cytosol]. D-glucose transport via PEP:Pyr PTS, encoded by (WP_016622868.1 and WP_016625037.1) or (WP_016624056.1 and WP_016624057.1 and WP_016625037.1).
- ATP [cytosol] + H2O [cytosol] + L-Glutamine [extracellular space] → ADP [cytosol] + L-Glutamine [cytosol] + H+ [cytosol] + Phosphate [cytosol]. L-glutamine transport via ABC system (EC 3.6.3.21), encoded by WP_016625241.1 and WP_016625242.1 and WP_016625243.1 and WP_016625244.1.
- ATP [cytosol] + H2O [cytosol] + L-Glutamate [extracellular space] → ADP [cytosol] + L-Glutamate [cytosol] + H+ [cytosol] + Phosphate [cytosol]. L-glutamate transport via ABC system (EC 3.6.3.21), encoded by WP_016624720.1 and WP_034861705.1.
- ATP [cytosol] + H2O [cytosol] + Beta-1,3/1,4-glucan (Barley, n=6, Glc beta1->3,4 Glc) [extracellular space] → ADP [cytosol] + H+ [cytosol] + Phosphate [cytosol] + Beta-1,3/1,4-glucan (Barley, n=6, Glc beta1->3,4 Glc) [cytosol]. Glucan transport via ATP transporter, no gene assigned.
- ATP [cytosol] + H2O [cytosol] + Beta-1,3/1,4-glucan (Barley, n=4, Glc beta1->3,4 Glc) [extracellular space] → ADP [cytosol] + H+ [cytosol] + Phosphate [cytosol] + Beta-1,3/1,4-glucan (Barley, n=4, Glc beta1->3,4 Glc) [cytosol]. Glucan transport via ATP transporter, no gene assigned.
- L-Glutamate [extracellular space] + Sodium [extracellular space] → L-Glutamate [cytosol] + Sodium [cytosol]. Na+/glutamate symport, encoded by WP_016624773.1.
- ATP [cytosol] + H2O [cytosol] + Glycine betaine [extracellular space] → ADP [cytosol] + Glycine betaine [cytosol] + H+ [cytosol] + Phosphate [cytosol]. Glycine betaine transport via ABC system, encoded by (WP_016625374.1 and WP_034863043.1) or (WP_016623704.1 and WP_016623705.1 and WP_016623706.1 and WP_034861684.1).
- Glycine betaine [extracellular space] + H+ [extracellular space] ⇌ Glycine betaine [cytosol] + H+ [cytosol]. Glycine betaine transport via proton symport, reversible, no gene assigned.
- Glycerol [extracellular space] → Glycerol [cytosol]. Glycerol transport via uniport (facilitated diffusion), encoded by WP_016625853.1.
- H+ [periplasm] + Hexadecanoate (n-C16:0) [periplasm] → H+ [cytosol] + Hexadecanoate (n-C16:0) [cytosol]. Hexadecanoate transport via proton symport, encoded by WP_034861712.1.
- H+ [extracellular space] + L-Histidine [extracellular space] ⇌ H+ [cytosol] + L-Histidine [cytosol]. L histidine reversible transport via proton symport, encoded by WP_034861376.1.
- H+ [extracellular space] + 4-Hydroxyphenylacetate [extracellular space] ⇌ H+ [cytosol] + 4-Hydroxyphenylacetate [cytosol]. Ydroxyphenylacetate transport in via proton symporter, no gene assigned.
- H+ [extracellular space] + Hydroquinone [extracellular space] ⇌ H+ [cytosol] + Hydroquinone [cytosol]. Hydroquinone transport inout via proton symport, no gene assigned.
- H+ [extracellular space] + L-Isoleucine [extracellular space] ⇌ H+ [cytosol] + L-Isoleucine [cytosol]. L isoleucine reversible transport via proton symport, encoded by WP_016623756.1.
- Potassium [extracellular space] → Potassium [cytosol]. Potassium transport via uniport (facilitated diffusion), encoded by WP_016623550.1.
- Phosphoenolpyruvate [cytosol] + Lactose [extracellular space] → Pyruvate [cytosol] + Lactose-6-phosphate [cytosol]. Lactose transport via PEP:Pyr PTS, encoded by WP_016624379.1 and WP_016624380.1.
- ATP [cytosol] + H2O [cytosol] + Lactose [extracellular space] → ADP [cytosol] + H+ [cytosol] + Lactose [cytosol] + Phosphate [cytosol]. Lactose transport via ABC system (import), encoded by WP_016625340.1 and WP_034863020.1 and WP_034863023.1.
- H+ [extracellular space] + L-Leucine [extracellular space] ⇌ H+ [cytosol] + L-Leucine [cytosol]. L leucine reversible transport via proton symport, encoded by WP_016623756.1.
- ATP [cytosol] + H2O [cytosol] + Laminaribiose [extracellular space] → ADP [cytosol] + H+ [cytosol] + Phosphate [cytosol] + Laminaribiose [cytosol]. Laminoribiose transport via ABC-transporter, no gene assigned.
- ATP [cytosol] + H2O [cytosol] + Maltoheptaose [extracellular space] → ADP [cytosol] + H+ [cytosol] + Maltoheptaose [cytosol] + Phosphate [cytosol]. MALTHPabc, no gene assigned.
- Phosphoenolpyruvate [cytosol] + D-Mannose [extracellular space] → D-Mannose 6-phosphate [cytosol] + Pyruvate [cytosol]. D-mannose transport via PEP:Pyr PTS, encoded by WP_034862262.1 or (WP_016623740.1 and WP_016624056.1 and WP_016624057.1).
- ATP [cytosol] + H2O [cytosol] + L-Methionine [extracellular space] → ADP [cytosol] + H+ [cytosol] + L-Methionine [cytosol] + Phosphate [cytosol]. L-methionine transport via ABC system, encoded by WP_016623210.1 and WP_016623211.1 and WP_034861538.1.
- ATP [cytosol] + H2O [cytosol] + L Methionine S oxide [extracellular space] → ADP [cytosol] + H+ [cytosol] + Phosphate [cytosol] + L Methionine S oxide [cytosol]. L methionine S oxide transport via ABC system, encoded by WP_016623210.1 and WP_016623211.1 and WP_034861538.1.
- ATP [cytosol] + H2O [cytosol] + L methionine R oxide [extracellular space] → ADP [cytosol] + H+ [cytosol] + Phosphate [cytosol] + L methionine R oxide [cytosol]. L methionine R oxide transport via ABC system, encoded by WP_016623210.1 and WP_016623211.1 and WP_034861538.1.
- ATP [cytosol] + H2O [cytosol] + Magnesium [extracellular space] → ADP [cytosol] + H+ [cytosol] + Magnesium [cytosol] + Phosphate [cytosol]. Magnesium transport via ABC system (EC 3.6.3.2), encoded by WP_016625666.1.
- Magnesium [extracellular space] → Magnesium [cytosol]. Magnesium transport in/out via permease (no H+), encoded by WP_016624613.1 or WP_016624829.1.
- Phosphoenolpyruvate [cytosol] + D-Mannitol [extracellular space] → D-Mannitol 1-phosphate [cytosol] + Pyruvate [cytosol]. Mannitol transport via PEP:Pyr PTS, encoded by WP_016624056.1 and WP_016624057.1 and WP_016625660.1.
- H+ [extracellular space] + Mn2+ [extracellular space] → H+ [cytosol] + Mn2+ [cytosol]. Manganese transport in via proton symport, encoded by WP_034861501.1.
- H+ [extracellular space] + Nitrite [extracellular space] ⇌ H+ [cytosol] + Nitrite [cytosol]. Nitrite transport in via proton symport, reversible, encoded by WP_016623790.1.
- H+ [extracellular space] + Nitrate [extracellular space] → H+ [cytosol] + Nitrate [cytosol]. Nitrate transport in via proton symport, no gene assigned.
- H+ [periplasm] + Undecaprenyl diphosphate galactose-rhamnose-mannose-abequose-acetyl [cytosol] → H+ [cytosol] + Undecaprenyl diphosphate galactose-rhamnose-mannose-abequose-acetyl [periplasm]. O-antigen unit (O5) translocase, no gene assigned.
- Undecaprenyl diphosphate galactose-rhamnose-mannose-abequose-acetyl [periplasm] → Undecaprenyl diphosphate galactose-rhamnose-mannose-abequose-acetyl [extracellular space]. O-antigen unit (O5) translocase, no gene assigned.
- H+ [periplasm] + Octadecanoate (n-C18:0) [periplasm] → H+ [cytosol] + Octadecanoate (n-C18:0) [cytosol]. Octadecanoate transport via proton symport, no gene assigned.
- H+ [periplasm] + Octadecenoate (n-C18:1) [periplasm] → H+ [cytosol] + Octadecenoate (n-C18:1) [cytosol]. Octadecenoate transport via proton symport, no gene assigned.
- Phthiocerol dimycocerosate A (Mtb) [cytosol] → Phthiocerol dimycocerosate A (Mtb) [extracellular space]. Pdima translocase, no gene assigned.
- H+ [extracellular space] + L-Phenylalanine [extracellular space] ⇌ H+ [cytosol] + L-Phenylalanine [cytosol]. L phenylalanine reversible transport via proton symport, encoded by WP_034861376.1.
- ATP [cytosol] + H2O [cytosol] + Phosphate [extracellular space] → ADP [cytosol] + H+ [cytosol] + 2 Phosphate [cytosol]. Phosphate transport via ABC system (EC 3.6.3.27), encoded by WP_016623486.1 or (WP_016623483.1 and WP_016623484.1 and WP_016623486.1 and WP_034861487.1).
- ATP [cytosol] + H2O [cytosol] + L-Proline [extracellular space] → ADP [cytosol] + H+ [cytosol] + Phosphate [cytosol] + L-Proline [cytosol]. L-proline transport via ABC system, encoded by (WP_016625374.1 and WP_034863043.1) or (WP_016623704.1 and WP_016623705.1 and WP_016623706.1 and WP_034861684.1).
- H+ [extracellular space] + Riboflavin [extracellular space] → H+ [cytosol] + Riboflavin [cytosol]. Riboflavin transport in via proton symport, encoded by WP_016625565.1.
- Phosphoenolpyruvate [cytosol] + Salicin [extracellular space] → Pyruvate [cytosol] + Salicin 6-phosphate [cytosol]. Salicin transport via PEP:Pyr PTS, encoded by WP_016622868.1.
- H+ [extracellular space] + L-Serine [extracellular space] ⇌ H+ [cytosol] + L-Serine [cytosol]. L serine reversible transport via proton symport, encoded by WP_016623755.1.
- ATP [cytosol] + H2O [cytosol] + Spermidine [extracellular space] → ADP [cytosol] + H+ [cytosol] + Phosphate [cytosol] + Spermidine [cytosol]. Spermidine transport via ABC system (EC 3.6.3.31), encoded by WP_016623351.1 and WP_016623353.1 and WP_016623354.1 and WP_034861427.1.
- Sulfur [extracellular space] ⇌ Sulfur [cytosol]. Sulfur diffusion, spontaneous (no gene).
- Phosphoenolpyruvate [cytosol] + Sucrose [extracellular space] → Pyruvate [cytosol] + Sucrose 6-phosphate [cytosol]. Sucrose transport via PEP:Pyr PTS, encoded by WP_016624390.1 or (WP_016623285.1 and WP_016624056.1 and WP_016624057.1).
- H+ [extracellular space] + Thymidine [extracellular space] → H+ [cytosol] + Thymidine [cytosol]. Thymidine transport in via proton symport, encoded by WP_034862652.1.
- H+ [extracellular space] + L-Threonine [extracellular space] ⇌ H+ [cytosol] + L-Threonine [cytosol]. L threonine reversible transport via proton symport, no gene assigned.
- H+ [extracellular space] + L-Tryptophan [extracellular space] ⇌ H+ [cytosol] + L-Tryptophan [cytosol]. L tryptophan reversible transport via proton symport, encoded by WP_034861376.1.
- H+ [periplasm] + Tetradecanoate (n-C14:0) [periplasm] → H+ [cytosol] + Tetradecanoate (n-C14:0) [cytosol]. Tetradecanoate transport via proton symport, no gene assigned.
- H+ [extracellular space] + L-Tyrosine [extracellular space] ⇌ H+ [cytosol] + L-Tyrosine [cytosol]. L tyrosine reversible transport via proton symport, encoded by WP_034861376.1.
- H+ [extracellular space] + Uracil [extracellular space] → H+ [cytosol] + Uracil [cytosol]. Uracil transport in via proton symport, encoded by WP_034862911.1.
- H+ [extracellular space] + Urate [extracellular space] ⇌ H+ [cytosol] + Urate [cytosol]. Urate permease, encoded by WP_016625336.1.
- H+ [extracellular space] + L-Valine [extracellular space] ⇌ H+ [cytosol] + L-Valine [cytosol]. L valine reversible transport via proton symport, encoded by WP_016623756.1.
- H+ [extracellular space] + Xanthine [extracellular space] → H+ [cytosol] + Xanthine [cytosol]. Xanthine transport in via proton symport, encoded by WP_016625336.1.
- ATP [cytosol] + H2O [cytosol] + Xylotriose [extracellular space] → ADP [cytosol] + H+ [cytosol] + Phosphate [cytosol] + Xylotriose [cytosol]. Xylotriose ABC transport, no gene assigned.
- ATP [cytosol] + H2O [cytosol] + Xylobiose [extracellular space] → ADP [cytosol] + H+ [cytosol] + Phosphate [cytosol] + Xylobiose [cytosol]. Xylobiose ABC transport, no gene assigned.
- H+ [extracellular space] + D-Xylose [extracellular space] → H+ [cytosol] + D-Xylose [cytosol]. D-xylose transport in via proton symport, encoded by WP_016623583.1.
- Formate [extracellular space] + H+ [extracellular space] → Formate [cytosol] + H+ [cytosol]. Formate transport in via proton symport, encoded by WP_016623531.1 or WP_016623790.1.
- Formate [cytosol] + H+ [extracellular space] → H+ [cytosol] + Formate [extracellular space]. Formate transport out via proton antiport, encoded by WP_016623790.1.
- Zinc [cytosol] + H+ [extracellular space] + Potassium [extracellular space] → H+ [cytosol] + Potassium [cytosol] + Zinc [extracellular space]. Zinc transport out via antiport, encoded by WP_016624074.1.
- ATP [cytosol] + H2O [cytosol] + Zinc [extracellular space] → ADP [cytosol] + H+ [cytosol] + Phosphate [cytosol] + Zinc [cytosol]. Zinc transport via ABC system (EC 3.6.3.5), encoded by WP_016624321.1 and WP_016624322.1 and WP_034862205.1.

Genes: WP_034861376.1, WP_034861726.1, WP_016625475.1, WP_034863010.1, WP_016624074.1, WP_016623470.1, WP_034863258.1, WP_016625374.1, WP_034863043.1, WP_016623704.1, WP_016623705.1, WP_016623706.1, WP_034861684.1, WP_016623843.1, WP_016623844.1, WP_034861767.1, WP_016624376.1, WP_034862306.1, WP_034862652.1, WP_016623755.1, WP_016625799.1, WP_016625800.1, WP_016625803.1, WP_034860865.1, WP_016625073.1, WP_034861211.1, WP_034862941.1, WP_016625074.1, WP_016623531.1, WP_016623790.1, WP_016624749.1, WP_016624408.1, WP_016624411.1, WP_016624056.1, WP_016624057.1, WP_016624166.1, WP_016625043.1, WP_016625046.1, WP_016625768.1, WP_016624573.1, WP_016622868.1, WP_016625037.1, WP_016625241.1, WP_016625242.1, WP_016625243.1, WP_016625244.1, WP_016624720.1, WP_034861705.1, WP_016624773.1, WP_016625853.1, WP_034861712.1, WP_016623756.1, WP_016623550.1, WP_016624379.1, WP_016624380.1, WP_016625340.1, WP_034863020.1, WP_034863023.1, WP_034862262.1, WP_016623740.1, WP_016623210.1, WP_016623211.1, WP_034861538.1, WP_016625666.1, WP_016624613.1, WP_016624829.1, WP_016625660.1, WP_034861501.1, WP_016623486.1, WP_016623483.1, WP_016623484.1, WP_034861487.1, WP_016625565.1, WP_016623351.1, WP_016623353.1, WP_016623354.1, WP_034861427.1, WP_016624390.1, WP_016623285.1, WP_034862911.1, WP_016625336.1, WP_016623583.1, WP_016624321.1, WP_016624322.1, WP_034862205.1

Subsystem: Transport